One subsystem of Escherichia coli str. K-12 substr. MG1655 (brsynth/rpExtractSink), a genome-scale metabolic model of Escherichia coli K-12: 4 reactions and 8 genes.
The model file names no subsystems; reactions are grouped by the subsystem or pathway that their identifiers have in BiGG, VMH, KEGG or MetaCyc, so a group may be only a fragment of its pathway.

- D-alanine <-> L-alanine in the cytoplasm. R20F27F8B (EC 5.1.1.1), encoded by ALR1_ECOLI or ALR2_ECOLI. Rhea 20249, 20250; KEGG R00401; MetaNetX MNXR95693.
- 3-methyl-2-oxobutanoate + L-alanine -> L-valine + pyruvate in the cytoplasm. RF6DE0874 (EC 2.6.1.66), encoded by AVTA_ECOLI. Rhea 22912, 22913; KEGG R01215; MetaNetX MNXR105217.
- L-serine -> NH4(+) + pyruvate in the cytoplasm. R8B7D9DD0 (EC 4.3.1.15, 4.3.1.17, 4.3.1.19), encoded by SDHL_ECOLI or SDHM_ECOLI or TDCG_ECOLI or TNAA_ECOLI. Rhea 19169, 19170; KEGG R00220, R00223; MetaNetX MNXR104339.
- D-serine -> NH4(+) + pyruvate in the cytoplasm. REAE0A1CD (EC 4.3.1.18), encoded by SDHD_ECOLI. Rhea 13977, 13978; KEGG R00221; MetaNetX MNXR104338.

Genes: ALR1_ECOLI, ALR2_ECOLI, SDHL_ECOLI, SDHM_ECOLI, TDCG_ECOLI, TNAA_ECOLI, SDHD_ECOLI, AVTA_ECOLI

Subsystem: seed:Pyruvate Alanine Serine Interconversions/L Alanine to Pyruvate